One subsystem of AGORA2 Helicobacter pylori Hp M9, a genome-scale metabolic model of Helicobacter pylori Hp M9, version 2.01: 6 reactions and 6 genes.
Reactions are grouped by the subsystem they have in other AGORA2 strains.

1. ATP synthase (four protons for one ATP), periplasmatic
   ADP [cytoplasm] + 4 H+ [periplasm] + phosphate [cytoplasm] => ATP [cytoplasm] + H2O [cytoplasm] + 3 H+ [cytoplasm]

2. cytochrome-c oxidase (2 protons), EC 1.9.3.1
   2 Ferrocytochrome C + 2 H+ + 0.5 O2 => 2 Ferricytochrome c + H2O  (cytoplasm)
   Genes: AYS56_RS00675 or AYS56_RS00670 or AYS56_RS00665 or AYS56_RS00660

3. Cytochrome oxidase, proton pump (Menaquinol), periplasmatic
   4 H+ [cytoplasm] + Menaquinol 8 [cytoplasm] + 0.5 O2 [cytoplasm] => H2O [cytoplasm] + 4 H+ [periplasm] + Menaquinone 8 [cytoplasm]

4. Fe2 NAD oxidoreductase
   2 Fe2+ + H+ + NAD+ <=> 2 Fe3+ + NADH  (cytoplasm)
   Genes: AYS56_RS01790

5. flavin reductase (NAD), EC 1.5.1.36, 1.5.1.41
   H+ + NADH + Riboflavin => NAD+ + Reduced riboflavin  (cytoplasm)
   Genes: AYS56_RS03325

6. NADH dehydrogenase (ubiquinone-8 & 3.5 protons), periplasmatic
   4.5 H+ [cytoplasm] + NADH [cytoplasm] + Ubiquinone-8 [cytoplasm] => 3.5 H+ [periplasm] + NAD+ [cytoplasm] + Ubiquinol-8 [cytoplasm]

Genes: AYS56_RS00675, AYS56_RS00670, AYS56_RS00665, AYS56_RS00660, AYS56_RS01790, AYS56_RS03325

Subsystem: Respiration